Path2Models BMID000000141719: Naphthalene degradation
Organism: Bifidobacterium longum subsp. infantis (strain 157F)
2 reactions and 2 genes.
The model assigns no subsystems; reactions are grouped by the KEGG pathway of their KEGG reaction, so a group may be only a fragment of its pathway. Arrows are two-way because the pipeline did not curate directions.

- H(+) + NADH(2-) + 1-naphthaldehyde ⇌ (1-naphthyl)methanol + NAD(+) in the intracellular. 1-hydroxymethylnaphthalene:NAD+ oxidoreductase (EC 1.1.1.1), encoded by BLIF_0541 or BLIF_1753. KEGG R06917.
- H(+) + NADH(2-) + 2-naphthaldehyde ⇌ (2-naphthyl)methanol + NAD(+) in the intracellular. (2-naphthyl)methanol:NAD+ oxidoreductase (EC 1.1.1.1, 1.1.1.90), encoded by BLIF_0541 or BLIF_1753. KEGG R06927.

Genes: BLIF_0541, BLIF_1753